One subsystem of Lactobacillus mali KCTC 3596 = DSM 20444 (Tjmoutinho/Lactobacillus), a genome-scale metabolic model of Liquorilactobacillus mali KCTC 3596 = DSM 20444: 4 reactions and 3 genes.
The model file names no subsystems; reactions are grouped by the subsystem or pathway that their identifiers have in BiGG, VMH, KEGG or MetaCyc, so a group may be only a fragment of its pathway.

- Palmitoyl-CoA + Retinol ⇌ CoA + Retinol palmitate in the cytosol. Palmitoyl-CoA:retinol O-acyltransferase (EC 2.3.1.76), encoded by 1046596_._4_._peg_._134.
- Retinol + Acyl-CoA ⇌ CoA + H+ + Retinyl ester in the cytosol. Acyl-CoA:retinol O-acyltransferase (EC 2.3.1.76), encoded by 1046596_._4_._peg_._134.
- NAD + Retinol ⇌ NADH + H+ + Retinal in the cytosol. Retinol:NAD+ oxidoreductase (EC 1.1.1.1, 1.1.1.105), encoded by 1046596_._4_._peg_._1623 or 1046596_._4_._peg_._1851.
- Palmitoyl-CoA + 11-cis-Retinol ⇌ CoA + 11-cis-Retinyl palmitate in the cytosol. Palmitoyl-CoA:retinol O-acyltransferase (EC 2.3.1.76), encoded by 1046596_._4_._peg_._134.

Genes: 1046596_._4_._peg_._134, 1046596_._4_._peg_._1623, 1046596_._4_._peg_._1851

Subsystem: Retinol metabolism